Pyrimidine synthesis in Salmonella enterica subsp enterica serovar Montevideo str 366867
Subsystem of AGORA2 Salmonella enterica subsp enterica serovar Montevideo str 366867, a genome-scale metabolic model of Salmonella enterica subsp enterica serovar Montevideo str 366867, version 2.01. It holds 23 reactions and 21 genes.

reaction | equation | compartment | EC | gene rule | PMID
Carbamoyl-Phosphate Synthase (Glutamine-Hydrolysing) | 2 ATP + L-glutamine + H2O + Bicarbonate => 2 ADP + Carbamoyl phosphate + L-glutamate + 2 H+ + phosphate | cytosol | 6.3.5.5 | 858314.3.3374_4.peg or 858314.3.3375_1.peg | -
aspartate carbamoyltransferase | L-aspartate + Carbamoyl phosphate => N-Carbamoyl-L-aspartate + H+ + phosphate | cytosol | 2.1.3.2 | 858314.3.3153_5.peg | -
Dihydroorotase | (S)-dihydroorotate + H2O <=> N-Carbamoyl-L-aspartate + H+ | cytosol | 3.5.2.3 | 858314.3.2445_6.peg | -
CTP Synthase (Glutamine) | ATP + L-glutamine + H2O + UTP => ADP + CTP + L-glutamate + 2 H+ + phosphate | cytosol | 6.3.4.2 | 858314.3.1473_19.peg | -
dihydoorotic acid dehydrogenase (quinone8) | (S)-dihydroorotate + Ubiquinone-8 => Orotate + Ubiquinol-8 | cytosol | 1.3.5.2 | 858314.3.2552_12.peg | -
Orotidine-5-phosphate pyrophosphate phosphoribosyltransferase | Orotate + 5-Phospho-alpha-D-ribose 1-diphosphate => Orotidine 5-phosphate + Diphosphate | cytosol | 2.4.2.10 | 858314.3.1104_13.peg | -
Orotidine-5-Phosphate Decarboxylase | H+ + Orotidine 5-phosphate => CO2 + UMP | cytosol | 4.1.1.23 | 858314.3.1819_14.peg | -
dihydroorotic acid (menaquinone-8) | (S)-dihydroorotate + Menaquinone 8 => Menaquinol 8 + Orotate | cytosol | 1.3.5.2 | 858314.3.2552_12.peg | -
Uridine Kinase (ATP:Uridine) | ATP + Uridine => ADP + H+ + UMP | cytosol | 2.7.1.213, 2.7.1.48 | SEEM867_RS21100 or WP_000132082.1 or (WP_000806776.1 or SEEM867_RS07270) | -
cytidine kinase (dCTP:Cytidine) | Cytidine + dCTP => CMP + dCDP + H+ | cytosol | 2.7.1.48 | SEEM867_RS21100 or (WP_000806776.1 or SEEM867_RS07270) | -
cytidine kinase (dUTP:Cytidine) | Cytidine + dUTP => CMP + dUDP + H+ | cytosol | 2.7.1.48 | SEEM867_RS21100 or (SEEM867_RS07270 or WP_000806776.1) | -
cytidine kinase (dATP:Cytidine) | Cytidine + dATP => CMP + dADP + H+ | cytosol | 2.7.1.48 | SEEM867_RS21100 or (WP_000806776.1 or SEEM867_RS07270) | -
cytidine kinase (dGTP:Cytidine) | Cytidine + dGTP => CMP + dGDP + H+ | cytosol | 2.7.1.48 | SEEM867_RS21100 or (SEEM867_RS07270 or WP_000806776.1) | -
cytidine kinase (dTTP:Cytidine) | Cytidine + dTTP => CMP + dTDP + H+ | cytosol | 2.7.1.48 | SEEM867_RS21100 or (WP_000806776.1 or SEEM867_RS07270) | -
uridine kinase (GTP:Uridine) | GTP + Uridine => GDP + H+ + UMP | cytosol | 2.7.1.48 | SEEM867_RS21100 or WP_000132082.1 or (SEEM867_RS07270 or WP_000806776.1) | -
uridine kinase (ITP:Uridine) | ITP(3-) + Uridine => H+ + IDP(3-) + UMP | cytosol | 2.7.1.48 | SEEM867_RS21100 or WP_000132082.1 or (WP_000806776.1 or SEEM867_RS07270) | -
uridine kinase (UTP:Uridine) | Uridine + UTP => H+ + UDP + UMP | cytosol | 2.7.1.48 | SEEM867_RS21100 or (SEEM867_RS07270 or WP_000806776.1) | -
uridine kinase (dCTP:Uridine) | dCTP + Uridine => dCDP + H+ + UMP | cytosol | 2.7.1.48 | SEEM867_RS21100 or (SEEM867_RS07270 or WP_000806776.1) | -
uridine kinase (dUTP:Uridine) | dUTP + Uridine => dUDP + H+ + UMP | cytosol | 2.7.1.48 | SEEM867_RS21100 or (WP_000806776.1 or SEEM867_RS07270) | -
uridine kinase (dATP:Uridine) | dATP + Uridine => dADP + H+ + UMP | cytosol | 2.7.1.48 | SEEM867_RS21100 or (SEEM867_RS07270 or WP_000806776.1) | -
uridine kinase (dGTP:Uridine) | dGTP + Uridine => dGDP + H+ + UMP | cytosol | 2.7.1.48 | SEEM867_RS21100 or (WP_000806776.1 or SEEM867_RS07270) | -
uridine kinase (dTTP:Uridine) | dTTP + Uridine => dTDP + H+ + UMP | cytosol | 2.7.1.48 | SEEM867_RS21100 or (WP_000806776.1 or SEEM867_RS07270) | -
yUMP synthetase | alpha-D-Ribose 5-phosphate + uracil <=> H2O + Pseudouridine 5-phosphate | cytosol | 4.2.1.70 | (SEEM867_RS03095 and SEEM867_RS18090) or (SEEM867_RS08720 and SEEM867_RS16540 and (SEEM867_RS05810 or WP_000079130.1) and SEEM867_RS11430 and SEEM867_RS11740 and SEEM867_RS20600) | -